Biotin metabolism - Legionella pneumophila subsp. pneumophila Thunder Bay
KEGG pathway lpm00780
Organism: Legionella pneumophila subsp. pneumophila Thunder Bay (Prokaryotes > Bacteria > other Gammaproteobacteria > Legionella)
Projected from a reference pathway through KEGG orthologs, so not all of it need apply to this organism.
Class: Metabolism > Metabolism of cofactors and vitamins

## Pimeloyl-ACP biosynthesis, BioC-BioH pathway, malonyl-ACP => pimeloyl-ACP (module M00572, complete in this genome)
1) Malonyl-[acyl-carrier protein] => Malonyl-[acp] methyl ester. S-Adenosyl-L-methionine + Malonyl-[acyl-carrier protein] <=> S-Adenosyl-L-homocysteine + Malonyl-[acp] methyl ester (R09543, EC 2.1.1.197). Catalysed by malonyl-CoA O-methyltransferase: bioC (LP6_2359).
2) Malonyl-[acp] methyl ester => 3-Ketoglutaryl-[acp] methyl ester. Malonyl-[acp] methyl ester + Malonyl-[acyl-carrier protein] <=> 3-Ketoglutaryl-[acp] methyl ester + CO2 + Acyl-carrier protein (R10115, EC 2.3.1.179, 2.3.1.41). Catalysed by 3-oxoacyl-[acyl-carrier-protein] synthase I: fabF (LP6_0354), fabF (LP6_0353); 3-oxoacyl-[acyl-carrier-protein] synthase II: fabF1 (LP6_1378), fabF2 (LP6_0107), LP6_1920.
3) 3-Ketoglutaryl-[acp] methyl ester => 3-Hydroxyglutaryl-[acp] methyl ester. 3-Ketoglutaryl-[acp] methyl ester + NADPH + H+ <=> 3-Hydroxyglutaryl-[acp] methyl ester + NADP+ (R10116, EC 1.1.1.100). Catalysed by 3-oxoacyl-[acyl-carrier protein] reductase: fabG1 (LP6_2259), fabG (LP6_1376).
4) 3-Hydroxyglutaryl-[acp] methyl ester => Enoylglutaryl-[acp] methyl ester. 3-Hydroxyglutaryl-[acp] methyl ester <=> Enoylglutaryl-[acp] methyl ester + H2O (R10117, EC 4.2.1.59). Catalysed by 3-hydroxyacyl-[acyl-carrier-protein] dehydratase: fabZ (LP6_0501).
5) Enoylglutaryl-[acp] methyl ester => Glutaryl-[acp] methyl ester. Enoylglutaryl-[acp] methyl ester + NADPH + H+ <=> Glutaryl-[acp] methyl ester + NADP+ (R10118, EC 1.3.1.10). Catalysed by enoyl-[acyl-carrier protein] reductase I: fabI (LP6_1833).
6) Glutaryl-[acp] methyl ester => 3-Ketopimeloyl-[acp] methyl ester. Glutaryl-[acp] methyl ester + Malonyl-[acyl-carrier protein] <=> 3-Ketopimeloyl-[acp] methyl ester + CO2 + Acyl-carrier protein (R10119, EC 2.3.1.179, 2.3.1.41). Catalysed by 3-oxoacyl-[acyl-carrier-protein] synthase I: fabF; 3-oxoacyl-[acyl-carrier-protein] synthase II: fabF1, fabF2, LP6_1920.
7) 3-Ketopimeloyl-[acp] methyl ester => 3-Hydroxypimeloyl-[acp] methyl ester. 3-Ketopimeloyl-[acp] methyl ester + NADPH + H+ <=> 3-Hydroxypimeloyl-[acp] methyl ester + NADP+ (R10120, EC 1.1.1.100). Catalysed by 3-oxoacyl-[acyl-carrier protein] reductase: fabG1, fabG.
8) 3-Hydroxypimeloyl-[acp] methyl ester => Enoylpimeloyl-[acp] methyl ester. 3-Hydroxypimeloyl-[acp] methyl ester <=> Enoylpimeloyl-[acp] methyl ester + H2O (R10121, EC 4.2.1.59). Catalysed by 3-hydroxyacyl-[acyl-carrier-protein] dehydratase: fabZ.
9) Enoylpimeloyl-[acp] methyl ester => Pimeloyl-[acyl-carrier protein] methyl ester. Enoylpimeloyl-[acp] methyl ester + NADPH + H+ <=> Pimeloyl-[acyl-carrier protein] methyl ester + NADP+ (R10122, EC 1.3.1.10). Catalysed by enoyl-[acyl-carrier protein] reductase I: fabI.
10) Pimeloyl-[acyl-carrier protein] methyl ester => Pimeloyl-[acyl-carrier protein]. Pimeloyl-[acyl-carrier protein] methyl ester + H2O <=> Pimeloyl-[acyl-carrier protein] + Methanol (R09725, EC 3.1.1.85). Catalysed by pimeloyl-[acyl-carrier protein] methyl ester esterase: bioH (LP6_1455).

## Biotin biosynthesis, pimeloyl-ACP/CoA => biotin (module M00123, complete in this genome)
1) Pimeloyl-[acyl-carrier protein] => 8-Amino-7-oxononanoate. Pimeloyl-[acyl-carrier protein] + L-Alanine <=> 8-Amino-7-oxononanoate + Acyl-carrier protein + CO2 (R10124, EC 2.3.1.47). Catalysed by 8-amino-7-oxononanoate synthase: bioF (LP6_1454).
2) New starting compound: Pimeloyl-CoA => 8-Amino-7-oxononanoate. Pimeloyl-CoA + L-Alanine <=> 8-Amino-7-oxononanoate + CoA + CO2 (R03210, EC 2.3.1.47). Catalysed by 8-amino-7-oxononanoate synthase: bioF.
3) 8-Amino-7-oxononanoate => 7,8-Diaminononanoate. S-Adenosyl-L-methionine + 8-Amino-7-oxononanoate <=> S-Adenosyl-4-methylthio-2-oxobutanoate + 7,8-Diaminononanoate (R03231, EC 2.6.1.62). Catalysed by adenosylmethionine---8-amino-7-oxononanoate aminotransferase: bioA (LP6_1452).
4) 7,8-Diaminononanoate => Dethiobiotin. ATP + 7,8-Diaminononanoate + CO2 <=> ADP + Orthophosphate + Dethiobiotin (R03182, EC 6.3.3.3). Catalysed by dethiobiotin synthetase: bioD (LP6_1456).
5) Dethiobiotin => Biotin. Dethiobiotin + Sulfur donor + 2 S-Adenosyl-L-methionine + 2 e- + 2 H+ <=> Biotin + 2 L-Methionine + 2 5'-Deoxyadenosine (R01078, EC 2.8.1.6). Catalysed by biotin synthase: bioB (LP6_1453).

## Further reactions
* 8-Amino-7-(carboxyamino)nonanoate => Dethiobiotin. 8-Amino-7-(carboxyamino)nonanoate + ATP <=> Dethiobiotin + ADP + Orthophosphate (R12934, EC 6.3.3.3). Catalysed by dethiobiotin synthetase: bioD.
* Biotin => Biotinyl-5'-AMP. ATP + Biotin <=> Diphosphate + Biotinyl-5'-AMP (R01074, EC 6.3.4.15). Catalysed by BirA family transcriptional regulator, biotin operon repressor / biotin---[acetyl-CoA-carboxylase] ligase: birA (LP6_0773).
* Biotinyl-5'-AMP => Holo-[carboxylase]. Biotinyl-5'-AMP + Apo-[carboxylase] <=> AMP + Holo-[carboxylase] (R05145, EC 6.3.4.15). Catalysed by BirA family transcriptional regulator, biotin operon repressor / biotin---[acetyl-CoA-carboxylase] ligase: birA.

## Modules complete in this genome
* Biotin biosynthesis, pimeloyl-ACP/CoA => biotin (M00123)
* Pimeloyl-ACP biosynthesis, BioC-BioH pathway, malonyl-ACP => pimeloyl-ACP (M00572)
